BiGGr 562_46742: Pentose phosphate pathway
Organism: Escherichia coli (genome 562.46742)
12 reactions and 13 genes.
The model file names no subsystems; reactions are grouped by the subsystem or pathway that their identifiers have in BiGG, VMH, KEGG or MetaCyc, so a group may be only a fragment of its pathway.

1. glucose 6-phosphate dehydrogenase (G6PDH2r), EC 1.1.1.363, 1.1.1.49
   D-glucopyranose 6-phosphate(2-) + NADP(3-) <=> 6-O-phosphonato-D-glucono-1,5-lactone(2-) + hydron + NADPH(4-)  (cytosol)
   Genes: JKJIHJFK_02142

2. 6-phosphogluconolactonase (PGL), EC 3.1.1.31
   6-O-phosphonato-D-glucono-1,5-lactone(2-) + H2O => 6-phosphonatooxy-D-gluconate + hydron  (cytosol)
   Genes: JKJIHJFK_03958

3. 6-phosphogluconate dehydratase (EDD), EC 4.2.1.12
   6-phosphonatooxy-D-gluconate => 2-dehydro-3-deoxy-6-phosphonato-D-gluconate(3-) + H2O  (cytosol)
   Genes: JKJIHJFK_02143

4. 2-dehydro-3-deoxy-phosphogluconate aldolase (EDA), EC 4.1.2.14, 4.1.2.55
   2-dehydro-3-deoxy-6-phosphonato-D-gluconate(3-) => glyceraldehyde 3-phosphate(2-) + pyruvate  (cytosol)
   Genes: JKJIHJFK_02144

5. transaldolase (TALA), EC 2.2.1.2
   glyceraldehyde 3-phosphate(2-) + sedoheptulose 7-phosphate(2-) <=> D-erythrose 4-phosphate(2-) + beta-D-fructofuranose 6-phosphate(2-)  (cytosol)
   Genes: JKJIHJFK_04752 or JKJIHJFK_01377

6. Sedoheptulose 1,7-bisphosphate D-glyceraldehyde-3-phosphate-lyase (FBA3), EC 4.1.2, 4.1.2.13
   sedoheptulose 1,7-bisphosphate(4-) <=> glycerone phosphate(2-) + D-erythrose 4-phosphate(2-)  (cytosol)
   Genes: JKJIHJFK_00887

7. transketolase (TKT2), EC 2.2.1.1
   D-erythrose 4-phosphate(2-) + D-xylulose 5-phosphate(2-) <=> beta-D-fructofuranose 6-phosphate(2-) + glyceraldehyde 3-phosphate(2-)  (cytosol)
   Genes: JKJIHJFK_00873 or JKJIHJFK_01376

8. transketolase (TKT1), EC 2.2.1.1
   D-ribofuranose 5-phosphate(2-) + D-xylulose 5-phosphate(2-) <=> glyceraldehyde 3-phosphate(2-) + sedoheptulose 7-phosphate(2-)  (cytosol)
   Genes: JKJIHJFK_00873 or JKJIHJFK_01376

9. phosphofructokinase (s7p) (PFK_3), EC 2.7.1, 2.7.1.11
   ATP(4-) + sedoheptulose 7-phosphate(2-) => ADP(3-) + hydron + sedoheptulose 1,7-bisphosphate(4-)  (cytosol)
   Genes: JKJIHJFK_05246

10. phosphogluconate dehydrogenase (GND), EC 1.1.1.351, 1.1.1.44
   6-phosphonatooxy-D-gluconate + NADP(3-) => CO2 + NADPH(4-) + D-ribulose 5-phosphate(2-)  (cytosol)
   Genes: JKJIHJFK_01878

11. ribulose 5-phosphate 3-epimerase (RPE), EC 5.1.3.1
   D-ribulose 5-phosphate(2-) <=> D-xylulose 5-phosphate(2-)  (cytosol)
   Genes: JKJIHJFK_00454

12. ribose-5-phosphate isomerase (RPI), EC 5.3.1.6
   D-ribofuranose 5-phosphate(2-) <=> D-ribulose 5-phosphate(2-)  (cytosol)
   Genes: JKJIHJFK_00898

Genes: JKJIHJFK_05246, JKJIHJFK_02144, JKJIHJFK_03958, JKJIHJFK_00454, JKJIHJFK_04752, JKJIHJFK_01377, JKJIHJFK_00873, JKJIHJFK_01376, JKJIHJFK_02143, JKJIHJFK_01878, JKJIHJFK_02142, JKJIHJFK_00887, JKJIHJFK_00898